One subsystem of KBase model GCF_000021485.1, a genome-scale metabolic model of Acidithiobacillus ferrooxidans ATCC 23270: 3 reactions and 1 gene.
The model file names no subsystems; reactions are grouped by the subsystem or pathway that their identifiers have in BiGG, VMH, KEGG or MetaCyc, so a group may be only a fragment of its pathway.

1. L-Isoleucine:2-oxoglutarate aminotransferase, EC 2.6.1.42
   2-Oxoglutarate + L-Isoleucine <=> L-Glutamate + 3MOP  (cytosol)
   Genes: AFE_RS02570

2. L-Valine:2-oxoglutarate aminotransferase, EC 2.6.1.42, 2.6.1.6
   2-Oxoglutarate + L-Valine <=> L-Glutamate + 3-Methyl-2-oxobutanoate  (cytosol)
   Genes: AFE_RS02570

3. L-Leucine:2-oxoglutarate aminotransferase, EC 2.6.1.42, 2.6.1.6, 2.6.1.67
   2-Oxoglutarate + L-Leucine <=> L-Glutamate + 4MOP  (cytosol)
   Genes: AFE_RS02570

Subsystem: Valine, leucine and isoleucine degradation